Tyrosine metabolism - Microbacterium sp. BDGP8
KEGG pathway mibd00350
Organism: Microbacterium sp. BDGP8 (Prokaryotes > Bacteria > Actinomycetota > Microbacterium)
Genes are placed on KEGG's reference pathway by orthology. The organism may not use every step.
Only part of this genome's gene assignments is listed here.
Class: Metabolism > Amino acid metabolism

Reactions:
- 2-Hydroxy-5-carboxymethylmuconate semialdehyde <=> 5-Carboxymethyl-2-hydroxymuconate. 2-Hydroxy-5-carboxymethylmuconate semialdehyde + NAD+ + H2O <=> 5-Carboxymethyl-2-hydroxymuconate + NADH + H+ (R04418, EC 1.2.1.60). Catalysed by 5-carboxymethyl-2-hydroxymuconic-semialdehyde dehydrogenase: hpaE (P6897_03195).
- 3,4-Dihydroxyphenylethyleneglycol <=> 3,4-Dihydroxymandelaldehyde. 3,4-Dihydroxyphenylethyleneglycol + NAD+ <=> 3,4-Dihydroxymandelaldehyde + NADH + H+ (R04880, EC 1.1.1.1). Catalysed by acetaldehyde dehydrogenase / alcohol dehydrogenase: adhE (P6897_05855).
